Pathway: Amino sugar and nucleotide sugar metabolism - Streptomyces sp. 71268
KEGG pathway strz00520
Organism: Streptomyces sp. 71268 (Prokaryotes > Bacteria > Actinomycetota > Streptomyces)
Projected from a reference pathway through KEGG orthologs, so not all of it need apply to this organism.
Only part of this genome's gene assignments is listed here.
Class: Metabolism > Glycan biosynthesis and metabolism

## UDP-MurNAc biosynthesis, Fru-6P => UDP-MurNAc (module M00995, complete in this genome)
Step 1: D-Fructose 6-phosphate => D-Glucosamine 6-phosphate. L-Glutamine + D-Fructose 6-phosphate <=> L-Glutamate + D-Glucosamine 6-phosphate (R00768, EC 2.6.1.16). Catalysed by glutamine---fructose-6-phosphate transaminase (isomerizing): glmS (OYE22_12665), glmS (OYE22_22580), OYE22_32425.
Step 2: D-Glucosamine 6-phosphate <=> alpha-D-Glucosamine 1-phosphate. alpha-D-Glucosamine 1-phosphate <=> D-Glucosamine 6-phosphate (R02060, EC 5.4.2.10). Catalysed by phosphoglucosamine mutase: glmM (OYE22_12815).
Step 3: alpha-D-Glucosamine 1-phosphate => N-Acetyl-alpha-D-glucosamine 1-phosphate. Acetyl-CoA + alpha-D-Glucosamine 1-phosphate <=> CoA + N-Acetyl-alpha-D-glucosamine 1-phosphate (R05332, EC 2.3.1.157). Catalysed by bifunctional UDP-N-acetylglucosamine pyrophosphorylase / glucosamine-1-phosphate N-acetyltransferase: glmU (OYE22_11645).
Step 4: N-Acetyl-alpha-D-glucosamine 1-phosphate => UDP-N-acetyl-alpha-D-glucosamine. UTP + N-Acetyl-alpha-D-glucosamine 1-phosphate <=> Diphosphate + UDP-N-acetyl-alpha-D-glucosamine (R00416, EC 2.7.7.23). Catalysed by bifunctional UDP-N-acetylglucosamine pyrophosphorylase / glucosamine-1-phosphate N-acetyltransferase: glmU.
Step 5: UDP-N-acetyl-alpha-D-glucosamine => UDP-N-acetyl-3-(1-carboxyvinyl)-D-glucosamine. Phosphoenolpyruvate + UDP-N-acetyl-alpha-D-glucosamine <=> UDP-N-acetyl-3-(1-carboxyvinyl)-D-glucosamine + Orthophosphate (R00660, EC 2.5.1.7). Catalysed by UDP-N-acetylglucosamine 1-carboxyvinyltransferase: OYE22_06395.
Step 6: UDP-N-acetyl-3-(1-carboxyvinyl)-D-glucosamine => UDP-N-acetylmuramate. UDP-N-acetylmuramate + NAD+ <=> UDP-N-acetyl-3-(1-carboxyvinyl)-D-glucosamine + NADH + H+ (R03191, EC 1.3.1.98). Catalysed by UDP-N-acetylmuramate dehydrogenase: OYE22_13115. Alternatively: UDP-N-acetylmuramate + NADP+ <=> UDP-N-acetyl-3-(1-carboxyvinyl)-D-glucosamine + NADPH + H+ (R03192, EC 1.3.1.98). Catalysed by UDP-N-acetylmuramate dehydrogenase: OYE22_13115.

## GDP-Man biosynthesis, Fru-6P => GDP-Man (module M01000, complete in this genome)
Step 1: D-Fructose 6-phosphate <=> D-Mannose 6-phosphate. D-Mannose 6-phosphate <=> D-Fructose 6-phosphate (R00772, EC 5.3.1.8). Catalysed by mannose-6-phosphate isomerase: manA (OYE22_21600).
Step 2: D-Mannose 6-phosphate <=> D-Mannose 1-phosphate (R01818, EC 5.4.2.8). Catalysed by mannose-1-phosphate guanylyltransferase / phosphomannomutase: OYE22_02090.
Step 3: D-Mannose 1-phosphate <=> GDP-mannose. GTP + D-Mannose 1-phosphate <=> Diphosphate + GDP-mannose (R00885, EC 2.7.7.13). Catalysed by mannose-1-phosphate guanylyltransferase / phosphomannomutase: OYE22_02090.

## UDP-Gal biosynthesis, Gal => UDP-Gal (module M00554, complete in this genome)
Step 1: alpha-D-Galactose => alpha-D-Galactose 1-phosphate. ATP + alpha-D-Galactose <=> ADP + alpha-D-Galactose 1-phosphate (R01092, EC 2.7.1.6). Catalysed by galactokinase: galK (OYE22_11735).
Step 2: alpha-D-Galactose 1-phosphate <=> UDP-alpha-D-galactose. UDP-glucose + alpha-D-Galactose 1-phosphate <=> D-Glucose 1-phosphate + UDP-alpha-D-galactose (R00955, EC 2.7.7.12). Catalysed by UDPglucose--hexose-1-phosphate uridylyltransferase: galT (OYE22_11745).

## UDP-Glc biosynthesis, Glc => UDP-Glc (module M00549, partly present)
Step 1: alpha-D-Glucose => alpha-D-Glucose 6-phosphate. ATP + alpha-D-Glucose <=> ADP + alpha-D-Glucose 6-phosphate (R01786, EC 2.7.1.2). Catalysed by glucokinase: OYE22_07160.
Step 2: alpha-D-Glucose 6-phosphate <=> D-Glucose 1-phosphate. Reaction R00959.
Step 3: D-Glucose 1-phosphate <=> UDP-glucose. UTP + D-Glucose 1-phosphate <=> Diphosphate + UDP-glucose (R00289, EC 2.7.7.9). Catalysed by UTP--glucose-1-phosphate uridylyltransferase: galU (OYE22_12085).

## Further reactions
* UDP-glucose <=> UDP-alpha-D-galactose (R00291, EC 5.1.3.2). Catalysed by UDP-glucose 4-epimerase: OYE22_13985.
* Chitin => N-Acetyl-D-glucosamine. Chitin + H2O <=> N-Acetyl-D-glucosamine + Chitin (R01206, EC 3.2.1.14). Catalysed by chitinase: OYE22_00255.
* N-Acetyl-D-glucosamine 6-phosphate => D-Glucosamine 6-phosphate. N-Acetyl-D-glucosamine 6-phosphate + H2O <=> D-Glucosamine 6-phosphate + Acetate (R02059, EC 3.5.1.25). Catalysed by N-acetylglucosamine-6-phosphate deacetylase: nagA (OYE22_19485).
* Chitin => Chitobiose. Chitin + H2O <=> Chitobiose + Chitin (R02334, EC 3.2.1.14). Catalysed by chitinase: OYE22_00255.
* Chitobiose => N-Acetyl-D-glucosamine. Chitobiose + H2O <=> 2 N-Acetyl-D-glucosamine (R00022, EC 3.2.1.52). Catalysed by beta-N-acetylhexosaminidase: OYE22_09840.
* N-Acetylmuramic acid 6-phosphate <=> N-Acetyl-D-glucosamine 6-phosphate. (R)-Lactate + N-Acetyl-D-glucosamine 6-phosphate <=> N-Acetylmuramic acid 6-phosphate + H2O (R08555, EC 4.2.1.126). Catalysed by N-acetylmuramic acid 6-phosphate etherase: murQ (OYE22_19540).
* alpha-D-Glucose 6-phosphate <=> beta-D-Fructose 6-phosphate (R02740, EC 5.3.1.9). Catalysed by glucose-6-phosphate isomerase: pgi (OYE22_27045).
* alpha-D-Glucose 6-phosphate <=> D-Fructose 6-phosphate (R13199, EC 5.3.1.9). Catalysed by glucose-6-phosphate isomerase: pgi.

## Modules complete in this genome
* UDP-Gal biosynthesis, Gal => UDP-Gal (M00554)
* UDP-GlcNAc biosynthesis, prokaryotes, Fru-6P => UDP-GlcNAc (M00909)
* UDP-MurNAc biosynthesis, Fru-6P => UDP-MurNAc (M00995)
* GDP-Man biosynthesis, Fru-6P => GDP-Man (M01000)
